traumatin and (Z)-3-hexen-1-yl acetate biosynthesis in an organism or community that the file does not name
Subsystem of filtered-Reactions.tbl (DriesClose/Validation-PaRMMoSaHN), a genome-scale metabolic model of an organism or community that the file does not name. It holds 4 reactions and 2 genes.

- NADP + Ethanol <-> H+ + NADPH + Acetaldehyde in the cytosol. Ethanol:NADP+ oxidoreductase (EC 1.1.1.2), encoded by KMAKEL_02950.
- NADP + Glycerol <-> H+ + NADPH + D-Glyceraldehyde in the cytosol. Glycerol:NADP+ oxidoreductase (EC 1.1.1.21, 1.1.1.139), encoded by KMAKEL_02950 or KMAKEL_13125.
- NADP + Tryptophol <-> H+ + NADPH + Indoleacetaldehyde in the cytosol. indole-3-ethanol:NADP+ oxidoreductase (EC 1.1.1.2), encoded by KMAKEL_02950.
- NADP + 6-Hydroxyhexanoate <-> H+ + NADPH + 6-Oxohexanoate in the cytosol. 6-Hydroxyhexanoate:NADP+ oxidoreductase (EC 1.1.1.2), encoded by KMAKEL_02950.

Genes: KMAKEL_02950, KMAKEL_13125